Cardiolipin Biosynthesis CL(14:0/i-14:0/i-16:0/18:2(9Z,11Z)) (SMP0203207)

Organism: Homo sapiens
Category: Metabolic

Description
Cardiolipin (CL) is an important component of the inner mitochondrial membrane where it constitutes about 20% of the total lipid composition. It is essential for the optimal function of numerous enzymes that are involved in mitochondrial energy metabolism (Wikipedia). Cardiolipin biosynthesis occurs mainly in the mitochondria, but there also exists an alternative synthesis route for CDP-diacylglycerol that takes place in the endoplasmic reticulum. This second route may supplement this pathway. All membrane-localized enzymes are coloured dark green in the image. First, dihydroxyacetone phosphate (or glycerone phosphate) from glycolysis is used by the cytosolic enzyme glycerol-3-phosphate dehydrogenase [NAD(+)] to synthesize sn-glycerol 3-phosphate. Second, the mitochondrial outer membrane enzyme glycerol-3-phosphate acyltransferase esterifies an acyl-group to the sn-1 position of sn-glycerol 3-phosphate to form 1-acyl-sn-glycerol 3-phosphate (lysophosphatidic acid or LPA). Third, the enzyme 1-acyl-sn-glycerol-3-phosphate acyltransferase converts LPA into phosphatidic acid (PA or 1,2-diacyl-sn-glycerol 3-phosphate) by esterifying an acyl-group to the sn-2 position of the glycerol backbone. PA is then transferred to the inner mitochondrial membrane to continue cardiolipin synthesis. Fourth, magnesium-dependent phosphatidate cytidylyltransferase catalyzes the conversion of PA into CDP-diacylglycerol. Fifth, CDP-diacylglycerol--glycerol-3-phosphate 3-phosphatidyltransferase synthesizes phosphatidylglycerophosphate (PGP). Sixth, phosphatidylglycerophosphatase and protein-tyrosine phosphatase dephosphorylates PGP to form phosphatidylglycerol (PG). Last, cardiolipin synthase catalyzes the synthesis of cardiolipin by transferring a phosphatidyl group from a second CDP-diacylglycerol to PG. It requires a divalent metal cation cofactor.

Proteins
Glycerol-3-phosphate dehydrogenase [NAD(+)], cytoplasmic (GPD1, P21695); 1-Acyl-sn-glycerol-3-phosphate acyltransferase epsilon (AGPAT5, Q9NUQ2); Phosphatidate cytidylyltransferase 2 (CDS2, O95674); CDP-diacylglycerol--glycerol-3-phosphate 3-phosphatidyltransferase, mitochondrial (PGS1, Q32NB8); Phosphatidylglycerophosphatase and protein-tyrosine phosphatase 1 (PTPMT1, Q8WUK0); Cardiolipin synthase (CRLS1, Q9UJA2); Glycerol-3-phosphate acyltransferase

Genes in the diagram
GPAM

Metabolites
CDP-DG(i-16:0/18:2(9Z,11Z)); Coenzyme A; Cytidine monophosphate; Cytidine triphosphate; Dihydroxyacetone phosphate; Glycerol 3-phosphate; Hydrogen Ion; Isotetradecanoyl-CoA; LysoPA(14:0/0:0); NAD; NADH; PG(16:0/16:0); Phosphate; Pyrophosphate; Tetradecanoyl-CoA ; Water

Reactions among these elements
1. Dihydroxyacetone phosphate + NADH => Glycerol 3-phosphate + NAD; catalysed by Glycerol-3-phosphate dehydrogenase [NAD(+)], cytoplasmic (GPD1)
2. Tetradecanoyl-CoA  + Glycerol 3-phosphate => Coenzyme A + LysoPA(14:0/0:0); catalysed by Glycerol-3-phosphate acyltransferase (GPAM), glycerol-3-phosphate acyltransferase

References
PMID 16678169, PMID 21173190, PMID 22409430, PMID 18238778, PMID 24549054, PMID 7772607, PMID 14702039, PMID 17974005